EMBL GEMs Lactobacillus iners DSM 13335: Nucleotides
Organism: Lactobacillus iners DSM 13335
3 reactions and 1 gene.
The model file names no subsystems; reactions are grouped by the subsystem or pathway that their identifiers have in BiGG, VMH, KEGG or MetaCyc, so a group may be only a fragment of its pathway.

reaction | equation | compartment | EC | gene rule | PMID
Adenylate kinase (d form) | DAMP + DATP <-> 2 DADP | cytosol | - | WP_006729430.1 | -
Adenylate kinase | CMP + CTP <-> 2 CDP | cytosol | - | - | -
Adenylate kinase | CTP + DCMP <-> CDP + DCDP | cytosol | - | - | -